Neurona_GABA_Angarita2024 (gibbslab/GSMs): Eicosanoid metabolism
Organism: Homo sapiens
34 reactions and 15 genes.

- H2O + Anandamide ⇌ Arachidonate + Ethanolamine in the cytosol. RE1978, no gene assigned. PMID 11585048, 12023533, 12060782.
- Prostaglandin E2 ⇌ H2O + Prostaglandin-A2 in the mitochondrion. RE2078, no gene assigned. PMID 10200320, 234423.
- Prostaglandin D2 ⇌ H2O + Prostaglandin J2 in the endoplasmic reticulum. RE2079, no gene assigned. PMID 10200320, 11786541, 8521498, 9755286.
- Prostaglandin J2 ⇌ Delta12-Prostaglandin J2 in the endoplasmic reticulum. RE3421, no gene assigned. PMID 11786541, 8521498.
- Prostaglandin D2 ⇌ H2O + Delta12-Prostaglandin J2 in the endoplasmic reticulum. RE3524 (EC 3.3.2.6), no gene assigned. PMID 9755286.
- NAD+ + Leukotriene B4 ⇌ H+ + NADH + 12-Oxo-Leukotriene B4 in the cytosol. Carbonyl Reductase (NADPH) (EC 1.1.1.184), encoded by CBR3 or CBR1. PMID 11368003, 9799565, 9862787.
- H+ + NADH + 12-Oxo-Leukotriene B4 ⇌ NAD+ + 10,11-Dihydro-12-Oxo-Ltb4 in the cytosol. RE3430 (EC 1.4.3.6), encoded by CBR1. PMID 8244977, 9862787.
- NAD+ + Leukotriene B4 ⇌ H+ + NADH + 12-Oxo-Leukotriene B4 in the peroxisome. Carbonyl Reductase (NADPH) (EC 1.1.1.184), encoded by DHRS4. PMID 11368003, 9799565, 9862787.
- H+ + NADH + 12-Oxo-Leukotriene B4 ⇌ NAD+ + 10,11-Dihydro-12-Oxo-Ltb4 in the peroxisome. RE3430 (EC 1.14.13.30), no gene assigned. PMID 8244977, 9862787.
- H+ + NADPH + 10,11-Dihydro-12-Oxo-Ltb4 ⇌ NADP+ + 10,11-Dihydro-12-Epi-Leukotriene B4 in the peroxisome. Carbonyl Reductase (NADPH) (EC 1.1.1.184), encoded by DHRS4. PMID 8244977, 9862787.
- CoA + ATP + 10,11-Dihydro-12-Epi-Leukotriene B4 ⇌ AMP + Diphosphate + 10,11-Dihydro-Ltb4 Coenzyme A in the peroxisome. Long-Chain-Fatty-Acid- Coenzyme A Ligase (EC 6.2.1.3), encoded by SLC27A2 or ACSL4 or ACSL3 or ACSL1 or ACSL5 or ACSL6. PMID 9784915. IT - fixed proton
- H+ + NADPH + 5-Oxo-6E-12-Epi-Leukotriene B4 ⇌ NADP+ + 6,7-Dihydro-5-Oxo-12-Epi-Leukotriene B in the mitochondrion. Unspecific Monooxygenase (EC 1.14.14.1), no gene assigned. PMID 9694844.
- CoA + ATP + 6,7-Dihydro-5-Oxo-12-Epi-Leukotriene B ⇌ AMP + Diphosphate + 5-Oxo-12(R)-Hydroxy-Eicosa-8E,10E,14Z-Trienoyl Coenzyme A in the mitochondrion. Long-Chain-Fatty-Acid- Coenzyme A Ligase (EC 6.2.1.3), encoded by ACSL4 or ACSL3 or ACSL1 or ACSL5 or ACSL6. PMID 9784915. IT - fixed proton
- Delta12-Prostaglandin J2 ⇌ H2O + 15-Deoxy-Prostaglandin J2 in the cytosol. RE3423 (EC 1.4.3.6), no gene assigned. PMID 11786541, 8521498.
- Prostaglandin J2 ⇌ H2O + 15-Deoxy-Prostaglandin J2 in the cytosol. RE2080, no gene assigned. PMID 10200320, 11786541, 8521498.
- 10,11-Dihydro-Leukotriene B4 ⇌ 10,11-Dihydro-12-Epi-Leukotriene B4 in the cytosol. RE3431 (EC 2.5.1.10), no gene assigned. PMID 8244977, 9862787.
- ATP + CoA + 10,11-Dihydro-Leukotriene B4 ⇌ AMP + Diphosphate + 10,11-Dihydro-Ltb4 Coenzyme A in the cytosol. Long-Chain-Fatty-Acid- Coenzyme A Ligase (EC 6.2.1.3), encoded by ACSL6. PMID 9784915.
- CoA + ATP + 10,11-Dihydro-12-Epi-Leukotriene B4 ⇌ AMP + Diphosphate + 10,11-Dihydro-Ltb4 Coenzyme A in the mitochondrion. Long-Chain-Fatty-Acid- Coenzyme A Ligase (EC 6.2.1.3), encoded by ACSL4 or ACSL3 or ACSL1 or ACSL5 or ACSL6. PMID 9784915. IT - fixed proton
- Prostaglandin H3 ⇌ Prostaglandin-E3 in the cytosol. Prostaglandin-E Synthase (EC 5.3.99.3), no gene assigned. PMID 12234478.
- Prostaglandin-A1 ⇌ Prostaglandin-C1 in the cytosol. RE3556 (EC 1.13.11.34), no gene assigned. PMID 234423.
- H+ + NADPH + W-Carboxy Leukotriene B4 ⇌ NADP+ + 20-COOH-10,11-Dihydro-Leukotriene B4 in the cytosol. Carbonyl Reductase (NADPH) (EC 1.1.1.184), encoded by CBR3 or CBR1. PMID 8847485, 9862787.
- H+ + NADPH + W-Carboxy Leukotriene B4 ⇌ NADP+ + 20-COOH-10,11-Dihydro-Leukotriene B4 in the peroxisome. Carbonyl Reductase (NADPH) (EC 1.1.1.184), encoded by DHRS4. PMID 8847485, 9862787.
- 2 H+ + Prostaglandin-G2 → H2O + Prostaglandin H2 in the endoplasmic reticulum. Prostaglandin-Endoperoxide Synthase (EC 1.14.99.1), encoded by PTGS2 or PTGS1. PMID 4514999.
- 6-Oxo-Prostaglandin F1Alpha ⇌ H2O + Prostaglandin I2 in the cytosol. HMR 1318, no gene assigned.
- H2O + Prostaglandin-A2 ⇌ Prostaglandin E2 in the cytosol. HMR 1321 (EC 4.2.1.-), encoded by RPP14 or SCARF2. PMID 10200320, 234423. KEGG R02583.
- Prostaglandin E2 ⇌ H2O + Prostaglandin-B2 in the cytosol. RE2069, no gene assigned. PMID 11447235.
- Delta12-Prostaglandin J2 ⇌ Prostaglandin J2 in the cytosol. HMR 1373, no gene assigned. KEGG R05058.
- H2O + Prostaglandin J2 ⇌ Prostaglandin D2 in the cytosol. HMR 1332 (EC 1.1.1.184, 1.1.1.189), no gene assigned. PMID 9755286, 10200320, 11786541, 8521498. KEGG R02801.
- Prostaglandin D2 ⇌ H2O + 15-Deoxy-Pgd2 in the cytosol. RE3422 (EC 1.4.3.6), no gene assigned. PMID 11786541, 8521498.
- H+ + NADPH + Prostaglandin D2 ⇌ NADP+ + Prostaglandin F2Alpha in the cytosol. (5Z, 13E)- (15S)-9Alpha, 11Alpha, 15-Trihydroxyprosta-5, 13-Dienoate:NADP+ 11-Oxidoreductase (EC 1.1.1.188), encoded by AKR1C3. KEGG R02684.
- NADP+ + Prostaglandin F2Alpha ⇌ H+ + NADPH + Prostaglandin H2 in the cytosol. Prostaglandin-F Synthase (EC 1.1.1.188), no gene assigned. PMID 12543809, 7948008.
- Prostaglandin H2 ⇌ 2 H+ + Malonic Dialdehyde + (12S)-12-hydroxyheptadeca-5,8,10-trienoic acid (12S-HHT) in the cytosol. Thromboxane-A Synthase (EC 5.3.99.5), no gene assigned. PMID 11097184, 6440597, 6812567.
- NAD+ + Prostaglandin F2Alpha ⇌ H+ + NADH + 15-Keto-Prostaglandin F2A in the cytosol. Formation of 15-Keto-Prostaglandin F2A (EC 1.1.1.141, 1.1.1.196), encoded by HPGD. PMID 21962087. smiley solution for gap filling
- NAD+ + Prostaglandin F2Alpha → H+ + NADH + Prostaglandin H2 in the cytosol. HMR 1325 (EC 1.1.1.188), encoded by AKR1C3. KEGG R02264.

Genes: CBR3, CBR1, DHRS4, ACSL4, ACSL3, ACSL1, ACSL5, ACSL6, SLC27A2, HPGD, PTGS2, PTGS1, RPP14, SCARF2, AKR1C3